One subsystem of CP043179 (sDiegoMart/coralme), a genome-scale metabolic model of an organism or community that the file does not name: 117 reactions and 19 genes.
The model file names no subsystems; reactions are grouped by the subsystem or pathway that their identifiers have in BiGG, VMH, KEGG or MetaCyc, so a group may be only a fragment of its pathway.

reaction | equation | compartment | EC | gene rule | PMID
Acyl-(acyl carrier protein):phosphate acyltransferase (C12:0) | Phosphate + H+ + Dodecanoyl-ACP (n-C12:0ACP) -> Acyl carrier protein + Dodecanoly-phosphate (n-C12:0) | cytosol | 2.3.1.15 | G_PA14_25670 [FQ342_01850] and G_PA14_25640 [FQ342_01865] | -
Acyl-phosphate:glycerol-3-phosphate acyltransferase (C12:0) | Dodecanoly-phosphate (n-C12:0) + Glycerol 3-phosphate -> Phosphate + H+ + 1-dodecanoyl-sn-glycerol 3-phosphate | cytosol | 2.3.1.15 | G_PA14_07580 [FQ342_13890] | -
1-tetradecanoyl-sn-glycerol 3-phosphate O-acyltransferase (n-C12:0) | Dodecanoyl-ACP (n-C12:0ACP) + 1-dodecanoyl-sn-glycerol 3-phosphate -> Acyl carrier protein + 1,2-didodecanoyl-sn-glycerol 3-phosphate | cytosol | 2.3.1.51 | G_PA14_00060 [FQ342_10920] or G_PA14_56570 [FQ342_04155] | -
CDP-diacylglycerol synthetase (n-C12:0) | H+ + CTP + 1,2-didodecanoyl-sn-glycerol 3-phosphate -> Diphosphate + CDP-1,2-didodecanoylglycerol | cytosol | 2.7.7.41 | G_PA14_17120 [FQ342_04955] | -
Phosphatidylglycerol synthase (n-C12:0) | Glycerol 3-phosphate + CDP-1,2-didodecanoylglycerol -> H+ + CMP + Phosphatidylglycerophosphate (didodecanoyl, n-C12:0) | cytosol | 2.7.8.5 | G_PA14_30670 [FQ342_24695] | -
Phosphatidylglycerol phosphate phosphatase (n-C14:0) | H2O + Phosphatidylglycerophosphate (didodecanoyl, n-C12:0) -> Phosphate + Phosphatidylglycerol (didodecanoyl, n-C12:0) | cytosol | 3.1.3.27 | G_PA14_11470 [FQ342_14615] | -
Phosphatidylserine syntase (n-C12:0) | L-Serine + CDP-1,2-didodecanoylglycerol -> H+ + CMP + Phosphatidylserine (didodecanoyl, n-C12:0) | cytosol | 2.7.8.8 | G_PA14_62120 [FQ342_15930] | -
Phosphatidylserine decarboxylase (n-C12:0) | H+ + Phosphatidylserine (didodecanoyl, n-C12:0) -> Phosphatidylethanolamine (didodecanoyl, n-C12:0) + CO2 | cytosol | 4.1.1.65 | G_PA14_65500 [FQ342_08155] | -
Acyl-(acyl carrier protein):phosphate acyltransferase (C14:0) | Phosphate + H+ + Myristoyl-ACP (n-C14:0ACP) -> Acyl carrier protein + Tetradecanoyl-phosphate (n-C14:0) | cytosol | 2.3.1.15 | G_PA14_25670 [FQ342_01850] and G_PA14_25640 [FQ342_01865] | -
Acyl-phosphate:glycerol-3-phosphate acyltransferase (C14:0) | Tetradecanoyl-phosphate (n-C14:0) + Glycerol 3-phosphate -> Phosphate + H+ + 1-tetradecanoyl-sn-glycerol 3-phosphate | cytosol | 2.3.1.15 | G_PA14_07580 [FQ342_13890] | -
1-tetradecanoyl-sn-glycerol 3-phosphate O-acyltransferase (n-C14:0) | Myristoyl-ACP (n-C14:0ACP) + 1-tetradecanoyl-sn-glycerol 3-phosphate -> Acyl carrier protein + 1,2-ditetradecanoyl-sn-glycerol 3-phosphate | cytosol | 2.3.1.51 | G_PA14_00060 [FQ342_10920] or G_PA14_56570 [FQ342_04155] | -
CDP-diacylglycerol synthetase (n-C14:0) | H+ + CTP + 1,2-ditetradecanoyl-sn-glycerol 3-phosphate -> Diphosphate + CDP-1,2-ditetradecanoylglycerol | cytosol | 2.7.7.41 | G_PA14_17120 [FQ342_04955] | -
Phosphatidylglycerol synthase (n-C14:0) | Glycerol 3-phosphate + CDP-1,2-ditetradecanoylglycerol -> H+ + CMP + Phosphatidylglycerophosphate (ditetradecanoyl, n-C14:0) | cytosol | 2.7.8.5 | G_PA14_30670 [FQ342_24695] | -
Phosphatidylserine syntase (n-C14:0) | L-Serine + CDP-1,2-ditetradecanoylglycerol -> H+ + CMP + Phosphatidylserine (ditetradecanoyl, n-C14:0) | cytosol | 2.7.8.8 | G_PA14_62120 [FQ342_15930] | -
Phosphatidylserine decarboxylase (n-C14:0) | H+ + Phosphatidylserine (ditetradecanoyl, n-C14:0) -> Phosphatidylethanolamine (ditetradecanoyl, n-C14:0) + CO2 | cytosol | 4.1.1.65 | G_PA14_65500 [FQ342_08155] | -
Acyl-(acyl carrier protein):phosphate acyltransferase (C14:1) | Phosphate + H+ + Cis-tetradec-7-enoyl-[acyl-carrier protein] (n-C14:1) -> Acyl carrier protein + Tetradecanoyl-phosphate (n-C14:1) | cytosol | 2.3.1.15 | G_PA14_25670 [FQ342_01850] and G_PA14_25640 [FQ342_01865] | -
Acyl-phosphate:glycerol-3-phosphate acyltransferase (C14:1) | Tetradecanoyl-phosphate (n-C14:1) + Glycerol 3-phosphate -> Phosphate + H+ + 1-tetradec-7-enoyl-sn-glycerol 3-phosphate | cytosol | 2.3.1.15 | G_PA14_07580 [FQ342_13890] | -
1-tetradec-7-enoyl-sn-glycerol 3-phosphate O-acyltransferase (n-C14:1) | Cis-tetradec-7-enoyl-[acyl-carrier protein] (n-C14:1) + 1-tetradec-7-enoyl-sn-glycerol 3-phosphate -> Acyl carrier protein + 1,2-ditetradec-7-enoyl-sn-glycerol 3-phosphate | cytosol | 2.3.1.51 | G_PA14_00060 [FQ342_10920] or G_PA14_56570 [FQ342_04155] | -
CDP-diacylglycerol synthetase (n-C14:1) | H+ + CTP + 1,2-ditetradec-7-enoyl-sn-glycerol 3-phosphate -> Diphosphate + CDP-1,2-ditetradec-7-enoylglycerol | cytosol | 2.7.7.41 | G_PA14_17120 [FQ342_04955] | -
Phosphatidylglycerol synthase (n-C14:1) | Glycerol 3-phosphate + CDP-1,2-ditetradec-7-enoylglycerol -> H+ + CMP + Phosphatidylglycerophosphate (ditetradec-7-enoyl, n-C14:1) | cytosol | 2.7.8.5 | G_PA14_30670 [FQ342_24695] | -
Phosphatidylserine syntase (n-C14:1) | L-Serine + CDP-1,2-ditetradec-7-enoylglycerol -> H+ + CMP + Phosphatidylserine (ditetradec-7-enoyl, n-C14:1) | cytosol | 2.7.8.8 | G_PA14_62120 [FQ342_15930] | -
Phosphatidylserine decarboxylase (n-C14:1) | H+ + Phosphatidylserine (ditetradec-7-enoyl, n-C14:1) -> Phosphatidylethanolamine (ditetradec-7-enoyl, n-C14:1) + CO2 | cytosol | 4.1.1.65 | G_PA14_65500 [FQ342_08155] | -
Acyl-(acyl carrier protein):phosphate acyltransferase (C16:0) | Phosphate + H+ + Palmitoyl-ACP (n-C16:0ACP) -> Acyl carrier protein + Hexadecanoyl-phosphate (n-C16:0) | cytosol | 2.3.1.15 | G_PA14_25670 [FQ342_01850] and G_PA14_25640 [FQ342_01865] | -
Acyl-phosphate:glycerol-3-phosphate acyltransferase (C16:0) | Hexadecanoyl-phosphate (n-C16:0) + Glycerol 3-phosphate -> Phosphate + H+ + 1-hexadecanoyl-sn-glycerol 3-phosphate | cytosol | 2.3.1.15 | G_PA14_07580 [FQ342_13890] | -
1-hexadecanoyl-sn-glycerol 3-phosphate O-acyltransferase (n-C16:0) | Palmitoyl-ACP (n-C16:0ACP) + 1-hexadecanoyl-sn-glycerol 3-phosphate -> Acyl carrier protein + 1,2-dihexadecanoyl-sn-glycerol 3-phosphate | cytosol | 2.3.1.51 | G_PA14_00060 [FQ342_10920] or G_PA14_56570 [FQ342_04155] | -
CDP-diacylglycerol synthetase (n-C16:0) | H+ + CTP + 1,2-dihexadecanoyl-sn-glycerol 3-phosphate -> Diphosphate + CDP-1,2-dihexadecanoylglycerol | cytosol | 2.7.7.41 | G_PA14_17120 [FQ342_04955] | -
Phosphatidylglycerol synthase (n-C16:0) | Glycerol 3-phosphate + CDP-1,2-dihexadecanoylglycerol -> H+ + CMP + Phosphatidylglycerophosphate (dihexadecanoyl, n-C16:0) | cytosol | 2.7.8.5 | G_PA14_30670 [FQ342_24695] | -
Phosphatidylglycerol phosphate phosphatase (n-C16:0) | H2O + Phosphatidylglycerophosphate (dihexadecanoyl, n-C16:0) -> Phosphate + Phosphatidylglycerol (dihexadecanoyl, n-C16:0) | cytosol | 3.1.3.27 | G_PA14_11470 [FQ342_14615] | -
Phosphatidylserine syntase (n-C16:0) | L-Serine + CDP-1,2-dihexadecanoylglycerol -> H+ + CMP + Phosphatidylserine (dihexadecanoyl, n-C16:0) | cytosol | 2.7.8.8 | G_PA14_62120 [FQ342_15930] | -
Phosphatidylserine decarboxylase (n-C16:0) | H+ + Phosphatidylserine (dihexadecanoyl, n-C16:0) -> Phosphatidylethanolamine (dihexadecanoyl, n-C16:0) + CO2 | cytosol | 4.1.1.65 | G_PA14_65500 [FQ342_08155] | -
Acyl-(acyl carrier protein):phosphate acyltransferase (C16:1) | Phosphate + H+ + Cis-hexadec-9-enoyl-[acyl-carrier protein] (n-C16:1) -> Acyl carrier protein + Hexadecanoyl-phosphate (n-C16:1) | cytosol | 2.3.1.15 | G_PA14_25670 [FQ342_01850] and G_PA14_25640 [FQ342_01865] | -
Acyl-phosphate:glycerol-3-phosphate acyltransferase (C16:1) | Hexadecanoyl-phosphate (n-C16:1) + Glycerol 3-phosphate -> Phosphate + H+ + 1-hexadec-9-enoyl-sn-glycerol 3-phosphate | cytosol | 2.3.1.15 | G_PA14_07580 [FQ342_13890] | -
1-hexadec-7-enoyl-sn-glycerol 3-phosphate O-acyltransferase (n-C16:1) | Cis-hexadec-9-enoyl-[acyl-carrier protein] (n-C16:1) + 1-hexadec-9-enoyl-sn-glycerol 3-phosphate -> Acyl carrier protein + 1,2-dihexadec-9-enoyl-sn-glycerol 3-phosphate | cytosol | 2.3.1.51 | G_PA14_00060 [FQ342_10920] or G_PA14_56570 [FQ342_04155] | -
CDP-diacylglycerol synthetase (n-C16:1) | H+ + CTP + 1,2-dihexadec-9-enoyl-sn-glycerol 3-phosphate -> Diphosphate + CDP-1,2-dihexadec-9-enoylglycerol | cytosol | 2.7.7.41 | G_PA14_17120 [FQ342_04955] | -
Phosphatidylglycerol synthase (n-C16:1) | Glycerol 3-phosphate + CDP-1,2-dihexadec-9-enoylglycerol -> H+ + CMP + Phosphatidylglycerophosphate (dihexadec-9-enoyl, n-C16:1) | cytosol | 2.7.8.5 | G_PA14_30670 [FQ342_24695] | -
Phosphatidylglycerol phosphate phosphatase (n-C16:1) | H2O + Phosphatidylglycerophosphate (dihexadec-9-enoyl, n-C16:1) -> Phosphate + Phosphatidylglycerol (dihexadec-9-enoyl, n-C16:1) | cytosol | 3.1.3.27 | G_PA14_11470 [FQ342_14615] | -
Phosphatidylserine syntase (n-C16:1) | L-Serine + CDP-1,2-dihexadec-9-enoylglycerol -> H+ + CMP + Phosphatidylserine (dihexadec-9-enoyl, n-C16:1) | cytosol | 2.7.8.8 | G_PA14_62120 [FQ342_15930] | -
Phosphatidylserine decarboxylase (n-C16:1) | H+ + Phosphatidylserine (dihexadec-9-enoyl, n-C16:1) -> Phosphatidylethanolamine (dihexadec-9enoyl, n-C16:1) + CO2 | cytosol | 4.1.1.65 | G_PA14_65500 [FQ342_08155] | -
Phosphatidate phosphatase (n-C16:1) | H2O + 1,2-dihexadec-9-enoyl-sn-glycerol 3-phosphate -> Phosphate + 1,2-Diacyl-sn-glycerol (dihexadec-9-enoyl, n-C16:1) | cytosol | - | - | -
Diacylglycerol kinase (n-C16:1) | ATP + 1,2-Diacyl-sn-glycerol (dihexadec-9-enoyl, n-C16:1) -> ADP + H+ + 1,2-dihexadec-9-enoyl-sn-glycerol 3-phosphate | cytosol | 2.7.1.107 | G_PA14_17675 [FQ342_04655] | -
Acyl-(acyl carrier protein):phosphate acyltransferase (C18:0) | Phosphate + H+ + Octadecanoyl-ACP (n-C18:0ACP) -> Acyl carrier protein + Octadecanoyl-phosphate (n-C18:0) | cytosol | 2.3.1.15 | G_PA14_25670 [FQ342_01850] and G_PA14_25640 [FQ342_01865] | -
Acyl-phosphate:glycerol-3-phosphate acyltransferase (C18:0) | Octadecanoyl-phosphate (n-C18:0) + Glycerol 3-phosphate -> Phosphate + H+ + 1-octadecanoyl-sn-glycerol 3-phosphate | cytosol | 2.3.1.15 | G_PA14_07580 [FQ342_13890] | -
1-octadecanoyl-sn-glycerol 3-phosphate O-acyltransferase (n-C18:0) | Octadecanoyl-ACP (n-C18:0ACP) + 1-octadecanoyl-sn-glycerol 3-phosphate -> Acyl carrier protein + 1,2-dioctadecanoyl-sn-glycerol 3-phosphate | cytosol | 2.3.1.51 | G_PA14_00060 [FQ342_10920] or G_PA14_56570 [FQ342_04155] | -
CDP-diacylglycerol synthetase (n-C18:0) | H+ + CTP + 1,2-dioctadecanoyl-sn-glycerol 3-phosphate -> Diphosphate + CDP-1,2-dioctadecanoylglycerol | cytosol | 2.7.7.41 | G_PA14_17120 [FQ342_04955] | -
Phosphatidylglycerol synthase (n-C18:0) | Glycerol 3-phosphate + CDP-1,2-dioctadecanoylglycerol -> H+ + CMP + Phosphatidylglycerophosphate (dioctadecanoyl, n-C18:0) | cytosol | 2.7.8.5 | G_PA14_30670 [FQ342_24695] | -
Phosphatidylglycerol phosphate phosphatase (n-C18:0) | H2O + Phosphatidylglycerophosphate (dioctadecanoyl, n-C18:0) -> Phosphate + Phosphatidylglycerol (dioctadecanoyl, n-C18:0) | cytosol | 3.1.3.27 | G_PA14_11470 [FQ342_14615] | -
Phosphatidylserine syntase (n-C18:0) | L-Serine + CDP-1,2-dioctadecanoylglycerol -> H+ + CMP + Phosphatidylserine (dioctadecanoyl, n-C18:0) | cytosol | 2.7.8.8 | G_PA14_62120 [FQ342_15930] | -
Phosphatidylserine decarboxylase (n-C18:0) | H+ + Phosphatidylserine (dioctadecanoyl, n-C18:0) -> Phosphatidylethanolamine (dioctadecanoyl, n-C18:0) + CO2 | cytosol | 4.1.1.65 | G_PA14_65500 [FQ342_08155] | -
Acyl-(acyl carrier protein):phosphate acyltransferase (C18:1) | Phosphate + H+ + Cis-octadec-11-enoyl-[acyl-carrier protein] (n-C18:1) -> Acyl carrier protein + Octadecanoyl-phosphate (n-C18:1) | cytosol | 2.3.1.15 | G_PA14_25670 [FQ342_01850] and G_PA14_25640 [FQ342_01865] | -
Acyl-phosphate:glycerol-3-phosphate acyltransferase (C18:1) | Octadecanoyl-phosphate (n-C18:1) + Glycerol 3-phosphate -> Phosphate + H+ + 1-octadec-11-enoyl-sn-glycerol 3-phosphate | cytosol | 2.3.1.15 | G_PA14_07580 [FQ342_13890] | -
1-octadec-7-enoyl-sn-glycerol 3-phosphate O-acyltransferase (n-C18:1) | Cis-octadec-11-enoyl-[acyl-carrier protein] (n-C18:1) + 1-octadec-11-enoyl-sn-glycerol 3-phosphate -> Acyl carrier protein + 1,2-dioctadec-11-enoyl-sn-glycerol 3-phosphate | cytosol | 2.3.1.51 | G_PA14_00060 [FQ342_10920] or G_PA14_56570 [FQ342_04155] | -
CDP-diacylglycerol synthetase (n-C18:1) | H+ + CTP + 1,2-dioctadec-11-enoyl-sn-glycerol 3-phosphate -> Diphosphate + CDP-1,2-dioctadec-11-enoylglycerol | cytosol | 2.7.7.41 | G_PA14_17120 [FQ342_04955] | -
Phosphatidylglycerol synthase (n-C18:1) | Glycerol 3-phosphate + CDP-1,2-dioctadec-11-enoylglycerol -> H+ + CMP + Phosphatidylglycerophosphate (dioctadec-11-enoyl, n-C18:1) | cytosol | 2.7.8.5 | G_PA14_30670 [FQ342_24695] | -
Phosphatidylglycerol phosphate phosphatase (n-C18:1) | H2O + Phosphatidylglycerophosphate (dioctadec-11-enoyl, n-C18:1) -> Phosphate + Phosphatidylglycerol (dioctadec-11-enoyl, n-C18:1) | cytosol | 3.1.3.27 | G_PA14_11470 [FQ342_14615] | -
Phosphatidylserine syntase (n-C18:1) | L-Serine + CDP-1,2-dioctadec-11-enoylglycerol -> H+ + CMP + Phosphatidylserine (dioctadec-11-enoyl, n-C18:1) | cytosol | 2.7.8.8 | G_PA14_62120 [FQ342_15930] | -
Phosphatidylserine decarboxylase (n-C18:1) | H+ + Phosphatidylserine (dioctadec-11-enoyl, n-C18:1) -> Phosphatidylethanolamine (dioctadec-11-enoyl, n-C18:1) + CO2 | cytosol | 4.1.1.65 | G_PA14_65500 [FQ342_08155] | -
Phosphatidate phosphatase (n-C18:1) | H2O + 1,2-dioctadec-11-enoyl-sn-glycerol 3-phosphate -> Phosphate + 1,2-Diacyl-sn-glycerol (dioctadec-11-enoyl, n-C18:1) | cytosol | - | - | -
Diacylglycerol kinase (n-C18:1) | ATP + 1,2-Diacyl-sn-glycerol (dioctadec-11-enoyl, n-C18:1) -> ADP + H+ + 1,2-dioctadec-11-enoyl-sn-glycerol 3-phosphate | cytosol | 2.7.1.107 | G_PA14_17675 [FQ342_04655] | -
Diacylglycerol kinase (n-C12:0) | ATP + 1,2-Diacyl-sn-glycerol (didodecanoyl, n-C12:0) -> ADP + H+ + 1,2-didodecanoyl-sn-glycerol 3-phosphate | cytosol | 2.7.1.107 | G_PA14_17675 [FQ342_04655] | -
Diacylglycerol kinase (n-C14:0) | ATP + 1,2-Diacyl-sn-glycerol (ditetradecanoyl, n-C14:0) -> ADP + H+ + 1,2-ditetradecanoyl-sn-glycerol 3-phosphate | cytosol | 2.7.1.107 | G_PA14_17675 [FQ342_04655] | -
Diacylglycerol kinase (n-C14:1) | ATP + 1,2-Diacyl-sn-glycerol (ditetradec-7-enoyl, n-C14:1) -> ADP + H+ + 1,2-ditetradec-7-enoyl-sn-glycerol 3-phosphate | cytosol | 2.7.1.107 | G_PA14_17675 [FQ342_04655] | -
Diacylglycerol kinase (n-C16:0) | ATP + 1,2-Diacyl-sn-glycerol (dihexadecanoyl, n-C16:0) -> ADP + H+ + 1,2-dihexadecanoyl-sn-glycerol 3-phosphate | cytosol | 2.7.1.107 | G_PA14_17675 [FQ342_04655] | -
Diacylglycerol kinase (n-C18:0) | ATP + 1,2-Diacyl-sn-glycerol (dioctadecanoyl, n-C18:0) -> ADP + H+ + 1,2-dioctadecanoyl-sn-glycerol 3-phosphate | cytosol | 2.7.1.107 | G_PA14_17675 [FQ342_04655] | -
Glycerophosphodiester phosphodiesterase (Glycerophosphocholine) | H2O + Sn-Glycero-3-phosphocholine -> H+ + Glycerol 3-phosphate + Choline | cytosol | 3.1.4.2, 3.1.4.46 | G_PA14_25400 [FQ342_01015] or G_PA14_34250 [FQ342_19665] | -
Glycerol-3-phosphate acyltransferase (C12:0) | Dodecanoyl-ACP (n-C12:0ACP) + Glycerol 3-phosphate -> Acyl carrier protein + 1-dodecanoyl-sn-glycerol 3-phosphate | cytosol | 2.3.1.15 | G_PA14_16860 [FQ342_05055] | -
Glycerol-3-phosphate acyltransferase (C14:0) | Myristoyl-ACP (n-C14:0ACP) + Glycerol 3-phosphate -> Acyl carrier protein + 1-tetradecanoyl-sn-glycerol 3-phosphate | cytosol | 2.3.1.15 | G_PA14_16860 [FQ342_05055] | -
Glycerol-3-phosphate acyltransferase (C14:1) | Cis-tetradec-7-enoyl-[acyl-carrier protein] (n-C14:1) + Glycerol 3-phosphate -> Acyl carrier protein + 1-tetradec-7-enoyl-sn-glycerol 3-phosphate | cytosol | 2.3.1.15 | G_PA14_16860 [FQ342_05055] | -
Glycerol-3-phosphate acyltransferase (C16:0) | Palmitoyl-ACP (n-C16:0ACP) + Glycerol 3-phosphate -> Acyl carrier protein + 1-hexadecanoyl-sn-glycerol 3-phosphate | cytosol | 2.3.1.15 | G_PA14_16860 [FQ342_05055] | -
Glycerol-3-phosphate acyltransferase (C16:1) | Cis-hexadec-9-enoyl-[acyl-carrier protein] (n-C16:1) + Glycerol 3-phosphate -> Acyl carrier protein + 1-hexadec-9-enoyl-sn-glycerol 3-phosphate | cytosol | 2.3.1.15 | G_PA14_16860 [FQ342_05055] | -
Glycerol-3-phosphate acyltransferase (C18:0) | Octadecanoyl-ACP (n-C18:0ACP) + Glycerol 3-phosphate -> Acyl carrier protein + 1-octadecanoyl-sn-glycerol 3-phosphate | cytosol | 2.3.1.15 | G_PA14_16860 [FQ342_05055] | -
Glycerol-3-phosphate acyltransferase (C18:1) | Cis-octadec-11-enoyl-[acyl-carrier protein] (n-C18:1) + Glycerol 3-phosphate -> Acyl carrier protein + 1-octadec-11-enoyl-sn-glycerol 3-phosphate | cytosol | 2.3.1.15 | G_PA14_16860 [FQ342_05055] | -
Glycerophosphodiester phosphodiesterase (Glycerophosphoserine) | H2O + Glycerophosphoserine -> H+ + L-Serine + Glycerol 3-phosphate | cytosol | 3.1.4.46 | G_PA14_25400 [FQ342_01015] or G_PA14_34250 [FQ342_19665] | -
Glycerophosphodiester phosphodiesterase (Glycerophosphoglycerol) | H2O + Glycerophosphoglycerol -> H+ + Glycerol + Glycerol 3-phosphate | cytosol | 3.1.4.46 | G_PA14_25400 [FQ342_01015] or G_PA14_34250 [FQ342_19665] | -
Glycerophosphodiester phosphodiesterase (Glycerophosphoinositol) | H2O + Sn-Glycero-3-phospho-1-inositol -> H+ + Myo-Inositol + Glycerol 3-phosphate | cytosol | 3.1.4.44, 3.1.4.46 | G_PA14_25400 [FQ342_01015] or G_PA14_34250 [FQ342_19665] | -
Lysophospholipase L1 (2-acylglycerophosphotidate, n-C12:0) (periplasm) | H2O + 1-dodecanoyl-sn-glycerol 3-phosphate -> H+ + Dodecanoate (n-C12:0) + Glycerol 3-phosphate | periplasm | 3.1.1.5, 3.1.2.- | G_PA14_27160 [FQ342_20990] | -
Lysophospholipase L1 (2-acylglycerophosphotidate, n-C14:0) (periplasm) | H2O + 1-tetradecanoyl-sn-glycerol 3-phosphate -> H+ + Tetradecanoate (n-C14:0) + Glycerol 3-phosphate | periplasm | 3.1.1.5, 3.1.2.- | G_PA14_27160 [FQ342_20990] | -
Lysophospholipase L1 (2-acylglycerophosphotidate, n-C14:1) (periplasm) | H2O + 1-tetradec-7-enoyl-sn-glycerol 3-phosphate -> H+ + Tetradecenoate (n-C14:1) + Glycerol 3-phosphate | periplasm | 3.1.1.5, 3.1.2.- | G_PA14_27160 [FQ342_20990] | -
Lysophospholipase L1 (2-acylglycerophosphotidate, n-C16:0) (periplasm) | H2O + 1-hexadecanoyl-sn-glycerol 3-phosphate -> H+ + Hexadecanoate (n-C16:0) + Glycerol 3-phosphate | periplasm | 3.1.1.5, 3.1.2.- | G_PA14_27160 [FQ342_20990] | -
Lysophospholipase L1 (2-acylglycerophosphotidate, n-C16:1) (periplasm) | H2O + 1-hexadec-9-enoyl-sn-glycerol 3-phosphate -> H+ + Hexadecenoate (n-C16:1) + Glycerol 3-phosphate | periplasm | 3.1.1.5, 3.1.2.- | G_PA14_27160 [FQ342_20990] | -
Lysophospholipase L1 (2-acylglycerophosphotidate, n-C18:0) (periplasm) | H2O + 1-octadecanoyl-sn-glycerol 3-phosphate -> H+ + Octadecanoate (n-C18:0) + Glycerol 3-phosphate | periplasm | 3.1.1.5, 3.1.2.- | G_PA14_27160 [FQ342_20990] | -
Lysophospholipase L1 (2-acylglycerophosphotidate, n-C18:1) (periplasm) | H2O + 1-octadec-11-enoyl-sn-glycerol 3-phosphate -> H+ + Octadecenoate (n-C18:1) + Glycerol 3-phosphate | periplasm | 3.1.1.5, 3.1.2.- | G_PA14_27160 [FQ342_20990] | -
Lysophospholipase L1 (2-acylglycerophosphoglycerol, n-C12:0) (periplasm) | H2O + 1-Acyl-sn-glycero-3-phosphoglycerol (n-C12:0) -> H+ + Dodecanoate (n-C12:0) + Glycerophosphoglycerol | periplasm | 3.1.1.5, 3.1.2.- | G_PA14_27160 [FQ342_20990] | -
Lysophospholipase L2 (2-acylglycerophosphoethanolamine, n-C16:0) | H2O + 2-Acyl-sn-glycero-3-phosphoethanolamine (n-C16:0) -> H+ + Hexadecanoate (n-C16:0) + Sn-Glycero-3-phosphoethanolamine | cytosol | 3.1.1.5 | G_PA14_21320 [FQ342_19370] | -
Glycerophosphodiester phosphodiesterase (Glycerophosphoethanolamine) | H2O + Sn-Glycero-3-phosphoethanolamine -> H+ + Glycerol 3-phosphate + Ethanolamine | cytosol | 3.1.4.2, 3.1.4.46 | G_PA14_25400 [FQ342_01015] | -
Lysophospholipase L2 (2-acylglycerophosphoethanolamine, n-C18:0) | H2O + 2-Acyl-sn-glycero-3-phosphoethanolamine (n-C18:0) -> H+ + Octadecanoate (n-C18:0) + Sn-Glycero-3-phosphoethanolamine | cytosol | 3.1.1.5 | G_PA14_21320 [FQ342_19370] | -
Phosphatidylglycerol phosphate phosphatase (periplasm, n-C14:0) | H2O + Phosphatidylglycerophosphate (didodecanoyl, n-C12:0) -> Phosphate + Phosphatidylglycerol (didodecanoyl, n-C12:0) | periplasm | 3.1.3.27 | G_PA14_11470 [FQ342_14615] | -
Cardiolipin synthase (periplasmic, n-C12:0) | 2 Phosphatidylglycerol (didodecanoyl, n-C12:0) <-> Cardiolipin (tetradodecanoyl, n-C12:0) + Glycerol | periplasm | 2.7.8.- | G_PA14_71220 [FQ342_11215] or G_PA14_70110 [FQ342_11930] | -
Cardiolipin hydrolase (periplasm, n-C12:0) | H2O + Cardiolipin (tetradodecanoyl, n-C12:0) -> H+ + 1,2-didodecanoyl-sn-glycerol 3-phosphate + Phosphatidylglycerol (didodecanoyl, n-C12:0) | periplasm | - | - | -
Cardiolipin synthase (periplasmic, n-C14:0) | 2 Phosphatidylglycerol (ditetradecanoyl, n-C14:0) <-> Cardiolipin (tetratetradecanoyl, n-C14:0) + Glycerol | periplasm | 2.7.8.- | G_PA14_71220 [FQ342_11215] or G_PA14_70110 [FQ342_11930] | -
Cardiolipin hydrolase (periplasm, n-C14:0) | H2O + Cardiolipin (tetratetradecanoyl, n-C14:0) -> H+ + 1,2-ditetradecanoyl-sn-glycerol 3-phosphate + Phosphatidylglycerol (ditetradecanoyl, n-C14:0) | periplasm | - | - | -
Cardiolipin synthase (periplasmic, n-C14:1) | 2 Phosphatidylglycerol (ditetradec-7-enoyl, n-C14:1) <-> Cardiolipin (tetratetradec-7-enoyl, n-C14:1) + Glycerol | periplasm | 2.7.8.- | G_PA14_71220 [FQ342_11215] or G_PA14_70110 [FQ342_11930] | -
Cardiolipin hydrolase (periplasm, n-C14:1) | H2O + Cardiolipin (tetratetradec-7-enoyl, n-C14:1) -> H+ + 1,2-ditetradec-7-enoyl-sn-glycerol 3-phosphate + Phosphatidylglycerol (ditetradec-7-enoyl, n-C14:1) | periplasm | - | - | -
Cardiolipin synthase (periplasmic, n-C16:0) | 2 Phosphatidylglycerol (dihexadecanoyl, n-C16:0) <-> Cardiolipin (tetrahexadecanoyl, n-C16:0) + Glycerol | periplasm | 2.7.8.- | G_PA14_71220 [FQ342_11215] or G_PA14_70110 [FQ342_11930] | -
Cardiolipin hydrolase (periplasm, n-C16:0) | H2O + Cardiolipin (tetrahexadecanoyl, n-C16:0) -> H+ + Phosphatidylglycerol (dihexadecanoyl, n-C16:0) + 1,2-dihexadecanoyl-sn-glycerol 3-phosphate | periplasm | - | - | -
Phospholipase A2 (phosphatidylglycerol, n-C16:0) (periplasm) | H2O + Phosphatidylglycerol (dihexadecanoyl, n-C16:0) -> H+ + Hexadecanoate (n-C16:0) + 1-Acyl-sn-glycero-3-phosphoglycerol (n-C16:0) | periplasm | - | - | -
Lysophospholipase L1 (2-acylglycerophosphoglycerol, n-C16:0) (periplasm) | H2O + 1-Acyl-sn-glycero-3-phosphoglycerol (n-C16:0) -> H+ + Hexadecanoate (n-C16:0) + Glycerophosphoglycerol | periplasm | 3.1.1.5, 3.1.2.- | G_PA14_27160 [FQ342_20990] | -
Cardiolipin synthase (periplasmic, n-C16:1) | 2 Phosphatidylglycerol (dihexadec-9-enoyl, n-C16:1) <-> Cardiolipin (tetrahexadec-9-enoyl, n-C16:1) + Glycerol | periplasm | 2.7.8.- | G_PA14_71220 [FQ342_11215] or G_PA14_70110 [FQ342_11930] | -
Cardiolipin hydrolase (periplasm, n-C16:1) | H2O + Cardiolipin (tetrahexadec-9-enoyl, n-C16:1) -> H+ + 1,2-dihexadec-9-enoyl-sn-glycerol 3-phosphate + Phosphatidylglycerol (dihexadec-9-enoyl, n-C16:1) | periplasm | - | - | -
Cardiolipin synthase (periplasmic, n-C18:0) | 2 Phosphatidylglycerol (dioctadecanoyl, n-C18:0) <-> Cardiolipin (tetraoctadecanoyl, n-C18:0) + Glycerol | periplasm | 2.7.8.- | G_PA14_71220 [FQ342_11215] or G_PA14_70110 [FQ342_11930] | -
Cardiolipin hydrolase (periplasm, n-C18:0) | H2O + Cardiolipin (tetraoctadecanoyl, n-C18:0) -> H+ + 1,2-dioctadecanoyl-sn-glycerol 3-phosphate + Phosphatidylglycerol (dioctadecanoyl, n-C18:0) | periplasm | - | - | -
Cardiolipin synthase (periplasmic, n-C18:1) | 2 Phosphatidylglycerol (dioctadec-11-enoyl, n-C18:1) <-> Cardiolipin (tetraoctadec-11-enoyl, n-C18:1) + Glycerol | periplasm | 2.7.8.- | G_PA14_71220 [FQ342_11215] or G_PA14_70110 [FQ342_11930] | -
Cardiolipin hydrolase (periplasm, n-C18:1) | H2O + Cardiolipin (tetraoctadec-11-enoyl, n-C18:1) -> H+ + 1,2-dioctadec-11-enoyl-sn-glycerol 3-phosphate + Phosphatidylglycerol (dioctadec-11-enoyl, n-C18:1) | periplasm | - | - | -
Phosphatidylglycerol phosphate phosphatase (periplasm, n-C14:0) | H2O + Phosphatidylglycerophosphate (ditetradecanoyl, n-C14:0) -> Phosphate + Phosphatidylglycerol (ditetradecanoyl, n-C14:0) | periplasm | 3.1.3.27 | G_PA14_11470 [FQ342_14615] | -
Phosphatidylglycerol phosphate phosphatase (periplasm, n-C14:1) | H2O + Phosphatidylglycerophosphate (ditetradec-7-enoyl, n-C14:1) -> Phosphate + Phosphatidylglycerol (ditetradec-7-enoyl, n-C14:1) | periplasm | 3.1.3.27 | G_PA14_11470 [FQ342_14615] | -
Phosphatidylglycerol phosphate phosphatase (periplasm, n-C16:0) | H2O + Phosphatidylglycerophosphate (dihexadecanoyl, n-C16:0) -> Phosphate + Phosphatidylglycerol (dihexadecanoyl, n-C16:0) | periplasm | 3.1.3.27 | G_PA14_11470 [FQ342_14615] | -
Phosphatidylglycerol phosphate phosphatase (periplasm, n-C16:1) | H2O + Phosphatidylglycerophosphate (dihexadec-9-enoyl, n-C16:1) -> Phosphate + Phosphatidylglycerol (dihexadec-9-enoyl, n-C16:1) | periplasm | 3.1.3.27 | G_PA14_11470 [FQ342_14615] | -
Phosphatidylglycerol phosphate phosphatase (periplasm, n-C18:0) | H2O + Phosphatidylglycerophosphate (dioctadecanoyl, n-C18:0) -> Phosphate + Phosphatidylglycerol (dioctadecanoyl, n-C18:0) | periplasm | 3.1.3.27 | G_PA14_11470 [FQ342_14615] | -
Phosphatidylglycerol phosphate phosphatase (periplasm, n-C18:1) | H2O + Phosphatidylglycerophosphate (dioctadec-11-enoyl, n-C18:1) -> Phosphate + Phosphatidylglycerol (dioctadec-11-enoyl, n-C18:1) | periplasm | 3.1.3.27 | G_PA14_11470 [FQ342_14615] | -
Phospholipase A2 (phosphatidylethanolamine, n-C16:0) (periplasm) | H2O + Phosphatidylethanolamine (dihexadecanoyl, n-C16:0) -> H+ + Hexadecanoate (n-C16:0) + 1-Acyl-sn-glycero-3-phosphoethanolamine (n-C16:0) | periplasm | - | - | -
Lysophospholipase L1 (2-acylglycerophosphoethanolamine, n-C16:0) (periplasm) | H2O + 1-Acyl-sn-glycero-3-phosphoethanolamine (n-C16:0) -> H+ + Hexadecanoate (n-C16:0) + Sn-Glycero-3-phosphoethanolamine | periplasm | 3.1.1.5, 3.1.2.- | G_PA14_27160 [FQ342_20990] | -
Phospholipase A2 (phosphatidylethanolamine, n-C18:0) (periplasm) | H2O + Phosphatidylethanolamine (dioctadecanoyl, n-C18:0) -> H+ + Octadecanoate (n-C18:0) + 1-Acyl-sn-glycero-3-phosphoethanolamine (n-C18:0) | periplasm | - | - | -
Lysophospholipase L1 (2-acylglycerophosphoethanolamine, n-C18:0) (periplasm) | H2O + 1-Acyl-sn-glycero-3-phosphoethanolamine (n-C18:0) -> H+ + Octadecanoate (n-C18:0) + Sn-Glycero-3-phosphoethanolamine | periplasm | 3.1.1.5, 3.1.2.- | G_PA14_27160 [FQ342_20990] | -
sn-Glycerol-3-phosphate:NAD+ 2-oxidoreductase | H+ + NADH + Dihydroxyacetone phosphate -> NAD+ + Glycerol 3-phosphate | cytosol | 1.1.1.94 | G_PA14_43640 [FQ342_02130] | -
Phospholipase A2 (phosphatidylethanolamine, n-C12:0) (periplasm) | H2O + Phosphatidylethanolamine (didodecanoyl, n-C12:0) -> H+ + Dodecanoate (n-C12:0) + 1-Acyl-sn-glycero-3-phosphoethanolamine (n-C12:0) | periplasm | - | - | -
Lysophospholipase L1 (2-acylglycerophosphoethanolamine, n-C12:0) (periplasm) | H2O + 1-Acyl-sn-glycero-3-phosphoethanolamine (n-C12:0) -> H+ + Dodecanoate (n-C12:0) + Sn-Glycero-3-phosphoethanolamine | periplasm | 3.1.1.5, 3.1.2.- | G_PA14_27160 [FQ342_20990] | -
Phospholipase A2 (phosphatidylethanolamine, n-C16:1) (periplasm) | H2O + Phosphatidylethanolamine (dihexadec-9enoyl, n-C16:1) -> H+ + Hexadecenoate (n-C16:1) + 1-Acyl-sn-glycero-3-phosphoethanolamine (n-C16:1) | periplasm | - | - | -
Lysophospholipase L1 (2-acylglycerophosphoethanolamine, n-C16:1) (periplasm) | H2O + 1-Acyl-sn-glycero-3-phosphoethanolamine (n-C16:1) -> H+ + Hexadecenoate (n-C16:1) + Sn-Glycero-3-phosphoethanolamine | periplasm | 3.1.1.5, 3.1.2.- | G_PA14_27160 [FQ342_20990] | -

Genes: G_PA14_25670, G_PA14_25640, G_PA14_00060, G_PA14_56570, G_PA14_07580, G_PA14_71220, G_PA14_70110, G_PA14_17675, G_PA14_17120, G_PA14_16860, G_PA14_25400, G_PA14_34250, G_PA14_27160, G_PA14_21320, G_PA14_11470, G_PA14_30670, G_PA14_65500, G_PA14_62120, G_PA14_43640

Subsystem: Glycerophospholipid metabolism